One subsystem of 35703.153 (emmamglass/ProbioticsAndWomensHealth), a genome-scale metabolic model of Citrobacter amalonaticus: 39 reactions.
The model file names no subsystems; reactions are grouped by the subsystem or pathway that their identifiers have in BiGG, VMH, KEGG or MetaCyc, so a group may be only a fragment of its pathway.

1. Mg2+-Importing Atpase, EC 3.6.3.2, 7.2.2.m
   H2O [extracellular] + Mg [extracellular] + ATP [cytosol] => ADP [cytosol] + Phosphate [cytosol] + H+ [cytosol] + Mg [cytosol]

2. Cotransport of L-methionine and H+
   2 L-Methionine [extracellular] + 2 H+ [extracellular] <=> 2 L-Methionine [cytosol] + 2 H+ [cytosol]

3. Cotransport of L-phenylalanine and H+
   2 L-Phenylalanine [extracellular] + 2 H+ [extracellular] <=> 2 L-Phenylalanine [cytosol] + 2 H+ [cytosol]

4. Nonpolar-Amino-Acid-Transporting Atpase, EC 3.6.3.22
   L-Tryptophan [extracellular] + H2O [extracellular] + ATP [cytosol] => ADP [cytosol] + Phosphate [cytosol] + L-Tryptophan [cytosol] + H+ [cytosol]

5. Light_rxn_1
   2 NADPH [cytosol] + O2 [cytosol] + 14 H+ [cytosol] => 2 H2O [extracellular] + 2 NADP [cytosol] + 12 H+ [extracellular]

6. choline transport via proton symport (periplasm)
   Choline [extracellular] + H+ [extracellular] <=> H+ [cytosol] + Choline [cytosol]

7. ATP phosphohydrolase (polar-amino-acid-importing), EC 3.6.3.21
   L-Tyrosine [extracellular] + H2O [extracellular] + ATP [cytosol] => ADP [cytosol] + Phosphate [cytosol] + H+ [cytosol] + L-Tyrosine [cytosol]

8. Biotin ABC transporter
   BIOT [extracellular] + H2O [extracellular] + ATP [cytosol] => ADP [cytosol] + Phosphate [cytosol] + H+ [cytosol] + BIOT [cytosol]

9. adenosine transport via diffusion (extracellular to periplasm)
   Adenosine [extracellular] <=> Adenosine [cytosol]

10. Cotransport of L-leucine and H+
   2 L-Leucine [extracellular] + 2 H+ [extracellular] <=> 2 H+ [cytosol] + 2 L-Leucine [cytosol]

11. Thiamine Transport Via Abc System, EC 7.6.2.p
   Thiamin [extracellular] + H2O [extracellular] + ATP [cytosol] => ADP [cytosol] + Phosphate [cytosol] + H+ [cytosol] + Thiamin [cytosol]

12. Choline Transport Via Abc System
   Choline [extracellular] + H2O [extracellular] + ATP [cytosol] => ADP [cytosol] + Phosphate [cytosol] + H+ [cytosol] + Choline [cytosol]

13. deoxycytidine transport via diffusion (extracellular to periplasm)
   Deoxycytidine [extracellular] <=> Deoxycytidine [cytosol]

14. Chloride/Proton Antiport
   2 Cl- [extracellular] + H+ [extracellular] <=> H+ [cytosol] + 2 Cl- [cytosol]

15. Trithionate Reductase
   Trithionate [extracellular] + Ubiquinol-8 [extracellular] <=> Sulfite [cytosol] + H2S2O3 [cytosol] + Ubiquinone-8 [cytosol]

16. nitrite Reductase (Ubiquinole-8, periplasm)
   H+ [extracellular] + Nitrite [extracellular] + 3 Ubiquinol-8 [extracellular] => 2 H2O [cytosol] + NH3 [cytosol] + 3 Ubiquinone-8 [cytosol]

17. Folate Transport (Plasma Membrane)
   Folate [extracellular] <=> Folate [cytosol]

18. Rxnbwi-115367.Ce
   Co2+ [extracellular] + H2O [extracellular] + ATP [cytosol] <=> ADP [cytosol] + Phosphate [cytosol] + H+ [cytosol] + Co2+ [cytosol]

19. Riboflavin permease
   Riboflavin [extracellular] <=> Riboflavin [cytosol]

20. Light_rxn_2
   3 ADP [cytosol] + 3 Phosphate [extracellular] + 14 H+ [extracellular] <=> 3 H2O [cytosol] + 3 ATP [cytosol] + 11 H+ [cytosol]

21. Pantothenate transport via diffusion
   PAN [extracellular] <=> PAN [cytosol]

22. Trans-Rxnbwi-115637.Ce.Maizeexp.Val_Val
   H+ [extracellular] + L-Valine [extracellular] <=> H+ [cytosol] + L-Valine [cytosol]

23. Abc-Type Manganese Permease Complex, EC 3.6.3.35, 3.A.1.15.-, 7.2.2.c
   Mn2+ [extracellular] + H2O [extracellular] + ATP [cytosol] <=> Mn2+ [cytosol] + ADP [cytosol] + Phosphate [cytosol] + H+ [cytosol]

24. Vitamin B6 Transport (Plasma Membrane)
   Pyridoxol [extracellular] <=> Pyridoxol [cytosol]

25. sulfate transport via sodium symport
   Sulfate [extracellular] + 2 Na+ [extracellular] <=> Sulfate [cytosol] + 2 Na+ [cytosol]

26. calcium efflux  via ABC system, EC 3.6.3.-, 3.6.3.8, 7.2.2.h
   H2O [extracellular] + ATP [cytosol] + Ca2+ [extracellular] <=> ADP [cytosol] + Phosphate [cytosol] + Ca2+ [cytosol] + H+ [cytosol]

27. -
   L-Glutamate [extracellular] + L-Proline [extracellular] <=> L-Glutamate [cytosol] + L-Proline [cytosol]

28. aspartate-glutamate peroxisomal shuttle
   L-Glutamate [extracellular] + L-Aspartate [extracellular] <=> L-Glutamate [cytosol] + L-Aspartate [cytosol]

29. Cotransport of L-histidine and H+
   2 H+ [extracellular] + 2 L-Histidine [extracellular] <=> 2 H+ [cytosol] + 2 L-Histidine [cytosol]

30. Cotransport of L-serine and H+
   2 L-Serine [extracellular] + 2 H+ [extracellular] <=> 2 L-Serine [cytosol] + 2 H+ [cytosol]

31. Cotransport of L-cysteine and H+
   2 H+ [extracellular] + 2 L-Cysteine [extracellular] <=> 2 H+ [cytosol] + 2 L-Cysteine [cytosol]

32. Cotransport of L-alanine and H+
   2 L-Alanine [extracellular] + 2 H+ [extracellular] <=> 2 L-Alanine [cytosol] + 2 H+ [cytosol]

33. L-Lysine Transport Out Via Proton Antiport Reversible
   L-Lysine [extracellular] + H+ [extracellular] <=> L-Lysine [cytosol] + H+ [cytosol]

34. L-threonine  via sodium symport (periplasm)
   L-Threonine [extracellular] + Na+ [extracellular] <=> L-Threonine [cytosol] + Na+ [cytosol]

35. sodium independent glutamine/arginine exchange
   L-Arginine [extracellular] + L-Glutamine [extracellular] <=> L-Arginine [cytosol] + L-Glutamine [cytosol]

36. D-Glucose Transport Via Pep:Pyr Pts
   D-Glucose [extracellular] + Phosphoenolpyruvate [cytosol] => Pyruvate [cytosol] + D-glucose-6-phosphate [cytosol]

37. Asparagine/Na+ symporter
   L-Asparagine [extracellular] + Na+ [extracellular] <=> L-Asparagine [cytosol] + Na+ [cytosol]

38. L-Isoleucine Transport In Via Sodium Symport
   L-Isoleucine [extracellular] + Na+ [extracellular] <=> L-Isoleucine [cytosol] + Na+ [cytosol]

39. Cotransport of L-glycine and H+
   2 Glycine [extracellular] + 2 H+ [extracellular] <=> 2 Glycine [cytosol] + 2 H+ [cytosol]

Subsystem: Transport